Pathway: Pantothenate and CoA biosynthesis - Rhizobium sp. BT03
KEGG pathway rhiz00770
Organism: Rhizobium sp. BT03 (Prokaryotes > Bacteria > Alphaproteobacteria > Rhizobium)
Projected from a reference pathway through KEGG orthologs, so not all of it need apply to this organism.
Only part of this genome's gene assignments is listed here.
Class: Metabolism > Metabolism of cofactors and vitamins

[Coenzyme A biosynthesis, pantothenate => CoA (module M00120, complete in this genome)]
1) Pantothenate => D-4'-Phosphopantothenate. ATP + Pantothenate <=> ADP + D-4'-Phosphopantothenate (R03018, EC 2.7.1.33). Catalysed by type I pantothenate kinase: coaA (QMO80_002601).
2) D-4'-Phosphopantothenate => (R)-4'-Phosphopantothenoyl-L-cysteine. CTP + D-4'-Phosphopantothenate + L-Cysteine <=> CMP + Diphosphate + (R)-4'-Phosphopantothenoyl-L-cysteine (R04231, EC 6.3.2.5). Catalysed by phosphopantothenoylcysteine decarboxylase / phosphopantothenate---cysteine ligase: coaBC (QMO80_002233).
3) (R)-4'-Phosphopantothenoyl-L-cysteine => Pantetheine 4'-phosphate. (R)-4'-Phosphopantothenoyl-L-cysteine <=> Pantetheine 4'-phosphate + CO2 (R03269, EC 4.1.1.36). Catalysed by phosphopantothenoylcysteine decarboxylase / phosphopantothenate---cysteine ligase: coaBC.
4) Pantetheine 4'-phosphate <=> Dephospho-CoA. ATP + Pantetheine 4'-phosphate <=> Diphosphate + Dephospho-CoA (R03035, EC 2.7.7.3). Catalysed by pantetheine-phosphate adenylyltransferase: coaD (QMO80_000468).
5) Dephospho-CoA => CoA. ATP + Dephospho-CoA <=> ADP + CoA (R00130, EC 2.7.1.24). Catalysed by dephospho-CoA kinase: coaE (QMO80_002637).

[Pyrimidine degradation, uracil => beta-alanine, thymine => 3-aminoisobutanoate (module M00046, complete in this genome)]
1) Uracil <=> 5,6-Dihydrouracil. 5,6-Dihydrouracil + NAD+ <=> Uracil + NADH + H+ (R00977, EC 1.3.1.1). Catalysed by dihydropyrimidine dehydrogenase (NAD+) subunit PreA: preA (QMO80_003601).
2) 5,6-Dihydrouracil => 3-Ureidopropionate. 5,6-Dihydrouracil + H2O <=> 3-Ureidopropionate (R02269, EC 3.5.2.2). Catalysed by dihydropyrimidinase: hydA (QMO80_003590).
3) 3-Ureidopropionate => beta-Alanine. 3-Ureidopropionate + H2O <=> beta-Alanine + CO2 + Ammonia (R00905, EC 3.5.1.6). Catalysed by beta-ureidopropionase / N-carbamoyl-L-amino-acid hydrolase: QMO80_002225.
4) New starting compound: Thymine => (R)-5,6-Dihydrothymine. (R)-5,6-Dihydrothymine + NAD+ <=> Thymine + NADH + H+ (R11026, EC 1.3.1.1). Catalysed by dihydropyrimidine dehydrogenase (NAD+) subunit PreA: preA.
5) (R)-5,6-Dihydrothymine => (R)-3-Ureidoisobutyrate. (R)-5,6-Dihydrothymine + H2O <=> (R)-3-Ureidoisobutyrate (R03055, EC 3.5.2.2). Catalysed by dihydropyrimidinase: hydA.
6) (R)-3-Ureidoisobutyrate => (R)-3-Amino-2-methylpropanoate. (R)-3-Ureidoisobutyrate + H2O <=> (R)-3-Amino-2-methylpropanoate + CO2 + Ammonia (R04666, EC 3.5.1.6). Catalysed by beta-ureidopropionase / N-carbamoyl-L-amino-acid hydrolase: QMO80_002225.

[Further reactions]
- (R)-Pantoate + beta-Alanine => Pantothenate. ATP + (R)-Pantoate + beta-Alanine <=> AMP + Diphosphate + Pantothenate (R02473, EC 6.3.2.1). Catalysed by pantoate--beta-alanine ligase: panC (QMO80_004826).
- Pantetheine 4'-phosphate <=> Dephospho-CoA. Dephospho-CoA + H2O <=> Pantetheine 4'-phosphate + AMP (R03036, EC 3.6.1.9). Catalysed by nucleoside triphosphate diphosphatase: mazG (QMO80_000576).
- CoA + Apo-[acyl-carrier protein] => Acyl-carrier protein + Adenosine 3',5'-bisphosphate. CoA + Apo-[acyl-carrier protein] <=> Adenosine 3',5'-bisphosphate + Acyl-carrier protein (R01625, EC 2.7.8.7, 2.7.8.-). Catalysed by holo-[acyl-carrier protein] synthase: acpS (QMO80_001189); 4'-phosphopantetheinyl transferase: QMO80_004872.
- Pyruvate => (S)-2-Acetolactate. (S)-2-Acetolactate + CO2 <=> 2 Pyruvate (R00226, EC 2.2.1.6). Catalysed by acetolactate synthase I/III small subunit: ilvN (QMO80_004107).
- (S)-2-Acetolactate => (R)-2,3-Dihydroxy-3-methylbutanoate. (R)-2,3-Dihydroxy-3-methylbutanoate + NADP+ <=> (S)-2-Acetolactate + NADPH + H+ (R04439, EC 1.1.1.86). Catalysed by ketol-acid reductoisomerase: ilvC (QMO80_004154).
- (R)-2,3-Dihydroxy-3-methylbutanoate => 3-Methyl-2-oxobutanoic acid. (R)-2,3-Dihydroxy-3-methylbutanoate <=> 3-Methyl-2-oxobutanoic acid + H2O (R04441, EC 4.2.1.9). Catalysed by dihydroxy-acid dehydratase: ilvD (QMO80_000870).
- Pantetheine => Pantetheine 4'-phosphate. ATP + Pantetheine <=> ADP + Pantetheine 4'-phosphate (R02971, EC 2.7.1.33). Catalysed by type I pantothenate kinase: coaA.
- N-((R)-Pantothenoyl)-L-cysteine => (R)-4'-Phosphopantothenoyl-L-cysteine. ATP + N-((R)-Pantothenoyl)-L-cysteine <=> ADP + (R)-4'-Phosphopantothenoyl-L-cysteine (R04391, EC 2.7.1.33). Catalysed by type I pantothenate kinase: coaA.

[Modules complete in this genome]
- Valine/isoleucine biosynthesis, pyruvate => valine / 2-oxobutanoate => isoleucine (M00019)
- Pyrimidine degradation, uracil => beta-alanine, thymine => 3-aminoisobutanoate (M00046)
- Coenzyme A biosynthesis, pantothenate => CoA (M00120)
